# De Novo Triacylglycerol Biosynthesis TG(i-22:0/i-21:0/i-13:0) (SMP0149379)

Organism: Mus musculus
Category: Metabolite Pathway / Metabolic

## Summary
A triglyceride (TG, triacylglycerol, TAG, or triacylglyceride) is an ester derived from glycerol and three fatty acids. Triglycerides are the main constituents of body fat in humans and other animals, as well as vegetable fat. They are also present in the blood to enable the bidirectional transference of adipose fat and blood glucose from the liver, and are a major component of human skin oils. (Wikipedia) De novo biosynthesis of triglycerides is also known as the phosphatidic acid pathway, and it is mainly associated with the liver and adipose tissue. All membrane-localized enzymes are coloured dark green in the image. First, dihydroxyacetone phosphate (or glycerone phosphate) from glycolysis is used by the cytosolic enzyme glycerol-3-phosphate dehydrogenase [NAD(+)] to synthesize sn-glycerol 3-phosphate. Second, the mitochondrial outer membrane enzyme glycerol-3-phosphate acyltransferase esterifies an acyl-group to the sn-1 position of sn-glycerol 3-phosphate to form 1-acyl-sn-glycerol 3-phosphate (lysophosphatidic acid or LPA). The next three steps are localized to the endoplasmic reticulum membrane. The enzyme 1-acyl-sn-glycerol-3-phosphate acyltransferase converts LPA into phosphatidic acid (1,2-diacyl-sn-glycerol 3-phosphate) by esterifying an acyl-group to the sn-2 position of the glycerol backbone. Next, magnesium-dependent phosphatidate phosphatase catalyzes the conversion of phosphatidic acid into diacylglycerol. Last, the enzyme diacylglycerol O-acyltransferase synthesizes triacylglycerol from diacylglycerol and a fatty acyl-CoA.

## Proteins
Glycerol-3-phosphate dehydrogenase [NAD(+)], cytoplasmic (Gpd1, P13707)

## Metabolites
Coenzyme A; DG(i-22:0/i-21:0/0:0); Dihydroxyacetone phosphate; Glycerol 3-phosphate; Hydrogen Ion; Isodocosanoyl-CoA; Isoheneicosanoyl-CoA; Isotridecanoyl-CoA; LysoPA(i-22:0/0:0); NAD; NADH; PA(i-22:0/i-21:0); Phosphate; TG(i-22:0/i-21:0/i-13:0); Water

## Reactions among these elements
1. Dihydroxyacetone phosphate + NADH => Glycerol 3-phosphate + NAD; enzyme: Glycerol-3-phosphate dehydrogenase [NAD(+)], cytoplasmic (Gpd1)
2. Isodocosanoyl-CoA + Glycerol 3-phosphate => Coenzyme A + LysoPA(i-22:0/0:0); enzyme: Glycerol-3-phosphate acyltransferase (Gpam)
3. LysoPA(i-22:0/0:0) + Isoheneicosanoyl-CoA => Coenzyme A + PA(i-22:0/i-21:0); enzyme: 1-Acyl-sn-glycerol-3-phosphate acyltransferase
4. PA(i-22:0/i-21:0) + Water => DG(i-22:0/i-21:0/0:0) + Phosphate; enzyme: Phosphatidate phosphatase
5. DG(i-22:0/i-21:0/0:0) + Isotridecanoyl-CoA => TG(i-22:0/i-21:0/i-13:0) + Coenzyme A; enzyme: Diacylglycerol O-acyltransferase

## References
PMID 3027100, PMID 3755721, PMID 3015943, PMID 1721057, PMID 16682971, PMID 16141072, PMID 9299423, PMID 14656967, PMID 15367102, PMID 11792863, PMID 11138012, PMID 9789033